One subsystem of SRR9274844.asm1 (Gibbons-Lab/2021_microbiome_course_data), a genome-scale metabolic model of an organism or community that the file does not name: 20 reactions and 57 genes.
The model file names no subsystems; reactions are grouped by the subsystem or pathway that their identifiers have in BiGG, VMH, KEGG or MetaCyc, so a group may be only a fragment of its pathway.

1. 3-sulfino-alanine transaminase (irreversible), EC 2.6.1.1
   3-Sulfino-L-alanine + 2-Oxoglutarate + H+ <-> 3-Sulfinopyruvate + L-Glutamate  (cytosol)
   Genes: k141_1156_22 or k141_226_20 or k141_944_10 or k141_959_20

2. Alanyl aminopeptidase (cys-gly), EC 3.4.11.1, 3.4.11.2, 3.4.11.23, 3.4.13.-, 3.4.13.18
   Cys Gly + H2O -> L-Cysteine + Glycine  (cytosol)
   Genes: k141_107_42 or k141_1116_9 or k141_1269_9 or k141_1380_2 or k141_1380_9 or k141_1706_13 or k141_382_90 or k141_424_24 or k141_959_24 or (k141_107_42 and k141_299_48 and k141_342_57 and k141_804_25)

3. Cysteine Desulfhydrase, EC 4.4.1.1, 4.4.1.28, 4.4.1.8
   L-Cysteine + H2O -> Hydrogen sulfide + Ammonium + Pyruvate  (cytosol)
   Genes: k141_1353_58 or k141_1696_122 or k141_1736_2 or k141_1902_18 or k141_482_6 or k141_58_32 or k141_678_43 or k141_93_14

4. Cysteine synthase, EC 2.5.1.47, 2.5.1.65
   O-Acetyl-L-serine + Hydrogen sulfide -> Acetate + L-Cysteine + H+  (cytosol)
   Genes: k141_1017_43 or k141_1182_41 or k141_1902_18 or k141_493_10 or k141_493_4

5. Cysteine desulfurase
   L-Cysteine <-> L-Alanine + Sulfur  (cytosol)
   Genes: k141_1380_9

6. Cysteine transaminase, EC 2.6.1.1, 2.6.1.3
   2-Oxoglutarate + L-Cysteine -> L-Glutamate + Mercaptopyruvate  (cytosol)
   Genes: k141_1156_22 or k141_1193_21 or k141_226_20 or k141_944_10 or k141_959_20

7. 3-mercaptopyruvate sulfurtransferase, EC 2.8.1.2
   Hydrogen cyanide + Mercaptopyruvate -> H+ + Pyruvate + Thiocyanate  (cytosol)
   Genes: k141_1634_66 or k141_384_17

8. Cysteine synthase, EC 2.5.1.47, 2.5.1.65
   O-Acetyl-L-serine + Hydrogen sulfide -> Acetate + L-Cysteine + H+  (cytosol)
   Genes: k141_1182_41

9. ASPA2
   3-Sulfino-L-alanine + 2-Oxoglutarate + H+ -> 3-Sulfinopyruvate + L-Glutamate  (cytosol)
   Genes: k141_1193_21

10. D-cysteine desulfhydrase, EC 4.4.1.15
   D-Cysteine + H2O -> Hydrogen sulfide + Ammonium + Pyruvate  (cytosol)
   Genes: k141_1696_122

11. Sulfate adenyltransferase, EC 2.7.7.4
   ATP + GTP + H2O + Sulfate -> Adenosine 5'-phosphosulfate + GDP + Phosphate + Diphosphate  (cytosol)
   Genes: k141_874_37 and k141_874_38

12. Adenylyl-sulfate kinase, EC 2.7.1.25
   Adenosine 5'-phosphosulfate + ATP -> ADP + H+ + 3'-Phosphoadenylyl sulfate  (cytosol)
   Genes: k141_1182_27 or k141_1182_29 or k141_874_36 or k141_874_37 or (k141_1182_29 and k141_874_38)

13. Phosphoadenylyl-sulfate reductase (thioredoxin), EC 1.8.4.8
   3'-Phosphoadenylyl sulfate + Reduced thioredoxin -> 2 H+ + Adenosine 3',5'-bisphosphate + Sulfite + Oxidized thioredoxin  (cytosol)
   Genes: k141_1093_14 or k141_1380_63 or k141_1555_25 or k141_273_13 or k141_473_17 or k141_874_49 or k141_966_204 or (k141_1380_63 and k141_874_49) or (k141_473_17 and k141_874_49)

14. 3',5'-bisphosphate nucleotidase, EC 3.1.3.7, 3.1.3.97
   H2O + Adenosine 3',5'-bisphosphate -> AMP + Phosphate  (cytosol)
   Genes: k141_510_18 or k141_874_30

15. Sulfite reductase (NADPH2), EC 1.8.1.2
   5 H+ + 3 NADPH + Sulfite -> 3 H2O + Hydrogen sulfide + 3 NADP+  (cytosol)
   Genes: k141_181_5 or k141_874_50 or k141_874_51 or (k141_1469_75 and k141_1906_89) or (k141_874_50 and k141_874_51)

16. Phosphoadenylyl-sulfate reductase (glutaredoxin), EC 1.8.4.8
   Glutaredoxin (reduced) + 3'-Phosphoadenylyl sulfate -> Glutaredoxin (oxidized) + 2 H+ + Adenosine 3',5'-bisphosphate + Sulfite  (cytosol)
   Genes: k141_1415_16 or k141_1633_28 or k141_565_10 or k141_874_49 or (k141_1217_24 and k141_874_49) or (k141_1415_16 and k141_874_49) or (k141_1633_28 and k141_874_49) or (k141_565_10 and k141_874_49)

17. Serine O-acetyltransferase, EC 2.3.1.30
   Acetyl-CoA + L-Serine <-> O-Acetyl-L-serine + CoA  (cytosol)
   Genes: k141_1342_9 or k141_190_82 or k141_565_7

18. Cysteine synthase  Thiosulfate, EC 2.5.1.47, 2.5.1.49, 4.2.99.8
   O-Acetyl-L-serine + Reduced thioredoxin + Thiosulfate -> Acetate + L-Cysteine + H+ + Sulfite + Oxidized thioredoxin  (cytosol)
   Genes: k141_1182_41 or k141_1902_18 or k141_493_10 or k141_493_4

19. O-acetyl-L-serine sulfhydrylase, EC 2.5.1.47
   O-Acetyl-L-serine + Thiosulfate -> Acetate + S-Sulfo-L-cysteine  (cytosol)
   Genes: k141_1182_41 or k141_493_10 or k141_493_4 or k141_678_43

20. S-sulfo-L-cysteine sulfite lyase
   2 Reduced glutathione + S-Sulfo-L-cysteine -> L-Cysteine + Oxidized glutathione + H+ + Sulfite  (cytosol)

Subsystem: Cysteine Metabolism